Purine metabolism in Enterocloster lavalensis
Subsystem of 460384.0 (lanl/friendlyNets), a genome-scale metabolic model of Enterocloster lavalensis. It holds 68 reactions and 88 genes.
The model file names no subsystems; reactions are grouped by the subsystem or pathway that their identifiers have in BiGG, VMH, KEGG or MetaCyc, so a group may be only a fragment of its pathway.

- XTP + H2O → XMP + PPi + 2 H+ in the cytosol. XTP pyrophosphohydrolase (EC 3.6.1.-, 3.6.1.19, 3.6.1.66), encoded by SEU01210.1.
- H2O + ATP + L-Glutamine + XMP → PPi + AMP + L-Glutamate + 3 H+ + GMP in the cytosol. Xanthosine-5'-phosphate:L-glutamine amido-ligase (AMP-forming) (EC 6.3.5.2), encoded by SET95450.1 or SET96203.1 or SET95450.1 or SET96203.1.
- GMP + H2O → Guanosine + Phosphate in the cytosol. Guanosine 5'-monophosphate phosphohydrolase (EC 3.1.3.5), encoded by SET10077.1 or SET48648.1 or SEU11954.1.
- Phosphate + Guanosine ⇌ Guanine + Ribose 1-phosphate in the cytosol. guanosine:phosphate alpha-D-ribosyltransferase (EC 2.4.2.1, 2.4.2.15), encoded by SEU12180.1 or SET08622.1.
- PRPP + Guanine → PPi + H+ + GMP in the cytosol. GMP:diphosphate 5-phospho-alpha-D-ribosyltransferase (EC 2.4.2.22, 2.4.2.7, 2.4.2.8), encoded by SEU18237.1.
- ATP + H+ + GMP ⇌ ADP + GDP in the cytosol. ATP:GMP phosphotransferase (EC 2.7.4.8), encoded by SET11569.1 or SET56317.1.
- Phosphate + Deoxyguanosine ⇌ Guanine + deoxyribose-1-phosphate in the cytosol. Deoxyguanosine:orthophosphate ribosyltransferase (EC 2.4.2.1, 2.4.2.4), encoded by SEU12180.1 or SET08622.1.
- H2O + H+ + Guanine → NH3 + XAN in the cytosol. Guanine aminohydrolase (EC 3.5.4.3), encoded by SET36458.1 or SET50542.1 or SET98223.1.
- H2O + NAD + HYXN ⇌ XAN + NADH + H+ in the cytosol. hypoxanthine:NAD+ oxidoreductase (EC 1.17.1.4), encoded by SET50597.1 or SET60095.1 or SET72180.1 or SET72255.1 or SEU11338.1 or SEU15185.1 or SES93753.1 or SES93936.1 or SET50655.1 or SET60077.1 or SET72239.1 or SET72167.1 or SEU11353.1 or SET29018.1 or SES93936.1 or SET72226.1 or SEU11347.1 or SES93904.1 or SET50627.1.
- H2O + NAD + XAN → Urate + NADH + H+ in the cytosol. xanthine:NAD+ oxidoreductase (EC 1.1.1.204, 1.17.1.4), encoded by (SET50597.1 or SET60095.1 or SET72180.1 or SET72255.1 or SEU11338.1 or SEU15185.1 or SES93753.1) and (SES93936.1 or SET50655.1 or SET60077.1 or SET72239.1 or SET72167.1 or SEU11353.1 or SET29018.1) and (SES93936.1 or SET72226.1 or SEU11347.1 or SES93904.1 or SET50627.1).
- Xanthosine + H2O ⇌ D-Ribose + XAN in the cytosol. Xanthosine ribohydrolase (EC 3.2.2.1, 3.2.2.8), encoded by SET83065.1 or SET83085.1 or SET44060.1 or SET72924.1 or SET86304.1.
- H2O + Inosine ⇌ D-Ribose + HYXN in the cytosol. Inosine ribohydrolase (EC 3.2.2.1, 3.2.2.2, 3.2.2.8), encoded by SET83065.1 or SET83085.1 or SET44060.1 or SET72924.1 or SET86304.1.
- H2O + Guanosine ⇌ D-Ribose + Guanine in the cytosol. Guanosine ribohydrolase (EC 3.2.2.1, 3.2.2.8), encoded by SET83065.1 or SET83085.1 or SET44060.1 or SET72924.1 or SET86304.1.
- PRPP + HYXN → PPi + H+ + IMP in the cytosol. IMP:diphosphate phospho-D-ribosyltransferase (EC 2.4.2.8), encoded by SEU18237.1.
- GTP + L-Aspartate + IMP → Phosphate + GDP + 2 H+ + Adenylosuccinate in the cytosol. IMP:L-aspartate ligase (GDP-forming) (EC 6.3.4.4), encoded by SET13621.1.
- Adenylosuccinate ⇌ AMP + Fumarate in the cytosol. N6-(1,2-dicarboxyethyl)AMP AMP-lyase (fumarate-forming) (EC 4.3.2.2), encoded by SET13696.1 or SET55886.1 or SET27741.1 or SET56105.1 or SET19836.1 or SET27741.1 or SET13696.1.
- SAICAR ⇌ H+ + Fumarate + AICAR in the cytosol. 1-(5'-Phosphoribosyl)-5-amino-4-(N-succinocarboxamide)-imidazole AMP-lyase (EC 4.3.2.2), encoded by SET13696.1 or SET55886.1 or SET27741.1 or SET56105.1 or SET19836.1.
- AICAR + PPi + H+ ⇌ 5-Amino-4-imidazolecarboxyamide + PRPP in the cytosol. 1-(5'-Phosphoribosyl)-5-amino-4-imidazolecarboxamide:pyrophosphate phosphoribosyltransferase (EC 2.4.2.7), encoded by SET51315.1.
- PRPP + Adenine → PPi + AMP + H+ in the cytosol. AMP:diphosphate phospho-D-ribosyltransferase (EC 2.4.2.7, 2.4.2.8), encoded by SET51315.1.
- H2O + L-Glutamine + PRPP → 5-Phosphoribosylamine + PPi + L-Glutamate + H+ in the cytosol. 5-phosphoribosylamine:diphosphate phospho-alpha-D-ribosyltransferase (glutamate-amidating) (EC 2.4.2.14), encoded by SET13715.1 or SET43352.1.
- ATP + Glycine + 5-Phosphoribosylamine → ADP + Phosphate + H+ + GAR in the cytosol. 5-Phospho-D-ribosylamine:glycine ligase (ADP-forming) (EC 6.3.4.13), encoded by SET82853.1.
- 10-Formyltetrahydrofolate + GAR ⇌ H+ + Tetrahydrofolate + N-Formyl-GAR in the cytosol. 10-Formyltetrahydrofolate:5'-phosphoribosylglycinamide formyltransferase (EC 2.1.2.2), encoded by SET82872.1.
- 10-Formyltetrahydrofolate + AICAR ⇌ Tetrahydrofolate + FAICAR in the cytosol. 10-Formyltetrahydrofolate:5'-phosphoribosyl-5-amino-4-imidazolecarboxamide formyltransferase (EC 2.1.2.3), encoded by SES98025.1.
- H2O + IMP ⇌ FAICAR in the cytosol. IMP 1,2-hydrolase (decyclizing) (EC 2.1.2.3, 3.5.4.10), encoded by SES97994.1.
- H2O + ATP + L-Glutamine + N-Formyl-GAR → ADP + Phosphate + L-Glutamate + H+ + 5'-Phosphoribosylformylglycinamidine in the cytosol. 5'-Phosphoribosylformylglycinamide:L-glutamine amido-ligase (ADP-forming) (EC 6.3.5.3), encoded by SET15934.1 and SET15934.1.
- 5'-Phosphoribosylformylglycinamidine + ATP → AIR + ADP + Phosphate + H+ in the cytosol. 2-(Formamido)-N1-(5-phosphoribosyl)acetamidine cyclo-ligase (ADP-forming) (EC 6.3.3.1), encoded by SET82891.1.
- PRPP + XAN → PPi + H+ + XMP in the cytosol. XMP:pyrophosphate phosphoribosyltransferase (EC 2.4.2.22, 2.4.2.8), encoded by SET67395.1.
- H2O + XMP → Phosphate + Xanthosine in the cytosol. Xanthosine 5'-phosphate phosphohydrolase (EC 3.1.3.5), encoded by SET10077.1 or SET48648.1 or SEU11954.1.
- Phosphate + Xanthosine ⇌ XAN + Ribose 1-phosphate in the cytosol. Xanthosine:orthophosphate ribosyltransferase (EC 2.4.2.-, 2.4.2.1), encoded by SEU12180.1 or SET08622.1.
- Phosphate + Inosine ⇌ Ribose 1-phosphate + HYXN in the cytosol. inosine:phosphate alpha-D-ribosyltransferase (EC 2.4.2.1, 2.4.2.15), encoded by SEU12180.1 or SET08622.1.
- Deoxyinosine + Phosphate ⇌ HYXN + deoxyribose-1-phosphate in the cytosol. Deoxyinosine:orthophosphate ribosyltransferase (EC 2.4.2.1, 2.4.2.4), encoded by SEU12180.1 or SET08622.1.
- Deoxyadenosine + Phosphate ⇌ Adenine + deoxyribose-1-phosphate in the cytosol. Deoxyadenosine:orthophosphate ribosyltransferase (EC 2.4.2.1), encoded by SEU12180.1 or SET08622.1.
- H2O + H+ + Adenine → NH3 + HYXN in the cytosol. Adenine aminohydrolase (EC 3.5.4.2), encoded by SES96878.1 or SET48781.1 or SES93694.1 or SEU16673.1.
- Phosphate + Adenosine ⇌ Adenine + Ribose 1-phosphate in the cytosol. Adenosine:phosphate alpha-D-ribosyltransferase (EC 2.4.2.1), encoded by SEU12180.1 or SET08622.1.
- H2O + NAD + IMP ⇌ NADH + H+ + XMP in the cytosol. IMP:NAD+ oxidoreductase (EC 1.1.1.205), encoded by SET41823.1.
- H2O + IMP → Phosphate + Inosine in the cytosol. Inosine 5'-monophosphate phosphohydrolase (EC 3.1.3.5, 3.1.3.99), encoded by SET10077.1 or SET48648.1 or SEU11954.1.
- Guanosine 3',5'-bis(diphosphate) + H2O → GDP + PPi in the cytosol. guanosine-3',5'-bis(diphosphate) 3'-diphosphohydrolase (EC 3.1.7.2), encoded by SEU12237.1 or SET51402.1.
- ITP + H2O → PPi + 2 H+ + IMP in the cytosol. Inosine 5'-triphosphate pyrophosphohydrolase (EC 3.6.1.-, 3.6.1.19, 3.6.1.8), encoded by SEU01210.1.
- ATP + AMP + H+ ⇌ 2 ADP in the cytosol. ATP:AMP phosphotransferase (EC 2.7.4.3), encoded by SET89271.1.
- GTP + trdrd → H2O + dGTP + trdox in the cytosol. 2'-Deoxyguanosine 5'-triphosphate:oxydized-thioredoxin 2'-oxidoreductase (EC 1.17.4.2), encoded by SET00496.1 or SET42083.1 or SET42299.1.
- dGTP + Pyruvate ⇌ dGDP + Phosphoenolpyruvate + H+ in the cytosol. dGTP:pyruvate 2-O-phosphotransferase (EC 2.7.1.40), encoded by SEU20713.1.
- Pyruvate + dATP ⇌ Phosphoenolpyruvate + H+ + dADP in the cytosol. dATP:pyruvate 2-O-phosphotransferase (EC 2.7.1.40), encoded by SEU20713.1.
- dAMP + ATP + H+ ⇌ ADP + dADP in the cytosol. ATP:dAMP phosphotransferase (EC 2.7.4.11, 2.7.4.3), encoded by SET89271.1.
- ATP + H+ + dGMP ⇌ ADP + dGDP in the cytosol. ATP:(d)GMP phosphotransferase (EC 2.7.4.12, 2.7.4.8), encoded by SET11569.1.
- H2O + dGTP → PPi + 2 H+ + dGMP in the cytosol. 2'-Deoxyguanosine 5'-triphosphate diphosphohydrolase (EC 3.6.1.-, 3.6.1.19), encoded by SEU18281.1.
- dGMP + H2O → Deoxyguanosine + Phosphate in the cytosol. 2'-Deoxyguanosine 5'-monophosphate phosphohydrolase (EC 3.1.3.5), encoded by SET10077.1 or SET48648.1 or SEU11954.1.
- H2O + AMP → Adenosine + Phosphate in the cytosol. Adenosine 5'-monophosphate phosphohydrolase (EC 3.1.3.5), encoded by SET10077.1 or SET48648.1.
- H2O + H+ + Adenosine → NH3 + Inosine in the cytosol. Adenosine aminohydrolase (EC 3.5.4.4), encoded by SEU13206.1.
- AppppA + H2O ⇌ ATP + AMP + H+ in the cytosol. P1,P4-bis(5'-adenosyl)-tetraphosphate adenylohydrolase (EC 3.6.1.17, 3.6.1.61), encoded by SET28954.1.
- 5-phosphoribosyl-5-carboxyaminoimidazole ⇌ 5'-Phosphoribosyl-4-carboxy-5-aminoimidazole in the cytosol. 5-carboxyamino-1-(5-phospho-D-ribosyl)imidazole carboxymutase (EC 5.4.99.18), encoded by SET82910.1.
- 5'-Phosphoribosyl-4-carboxy-5-aminoimidazole + ATP + L-Aspartate → SAICAR + ADP + Phosphate + H+ in the cytosol. 1-(5-Phosphoribosyl)-5-amino-4-carboxyimidazole:L-aspartate ligase (ADP-forming) (EC 6.3.2.6), encoded by SET13739.1.
- ADPribose + H2O → AMP + 2 H+ + ribose-5-phosphate in the cytosol. ADPribose ribophosphohydrolase (EC 3.6.1.-, 3.6.1.13, 3.6.1.21), encoded by SET88131.1 or SET88322.1 or SET55333.1 or SEU07085.1 or SEU20691.1 or SET10397.1.
- ADP + trdrd → H2O + dADP + trdox in the cytosol. 2'-Deoxyadenosine 5'-diphosphate:oxidized-thioredoxin 2'-oxidoreductase (EC 1.17.4.1), encoded by SET75283.1 or SET75267.1.
- Pyruvate + GTP → GDP + Phosphoenolpyruvate + H+ in the cytosol. GTP:pyruvate 2-O-phosphotransferase (EC 2.7.1.40), encoded by SEU20713.1.
- ATP + GTP → Guanosine 5'-triphosphate,3'-diphosphate + AMP + 2 H+ in the cytosol. ATP:GTP 3'-diphosphotransferase (EC 2.7.6.5), encoded by SEU01307.1 or SEU16772.1 or SET84609.1 or SEU12237.1 or SET51402.1.
- 2',3'-Cyclic AMP + H2O → 3'-AMP + H+ in the cytosol. 2',3'-Cyclic AMP 3'-nucleotidohydrolase (EC 3.1.4.16), encoded by SES96160.1.
- 2',3'-Cyclic GMP + H2O → Gp + H+ in the cytosol. 2',3'-Cyclic GMP 3'-nucleotidohydrolase (EC 3.1.4.16), encoded by SES96160.1.
- H2O + GTP → Phosphate + GDP + H+ in the cytosol. GTP phosphohydrolase (vesicle-releasing) (EC 3.6.1.15, 3.6.1.5, 3.6.5.1), encoded by SES97700.1.
- H2O + dAMP → Phosphate + Deoxyadenosine in the cytosol. 2'-Deoxyadenosine 5'-monophosphate phosphohydrolase (EC 3.1.3.5), encoded by SET10077.1 or SET48648.1 or SEU11954.1.
- H2O + H+ + Deoxyadenosine → NH3 + Deoxyinosine in the cytosol. Deoxyadenosine aminohydrolase (EC 3.5.4.4), encoded by SEU13206.1.
- H2O + GTP → PPi + 2 H+ + GMP in the cytosol. GTP diphosphohydrolase (diphosphate-forming) (EC 3.6.1.19, 3.6.1.8), encoded by SEU18281.1.
- GDP + trdrd → H2O + dGDP + trdox in the cytosol. 2'-Deoxyguanosine 5'-diphosphate:oxidized-thioredoxin 2'-oxidoreductase (EC 1.17.4.1), encoded by SET75283.1 or SET75267.1 or SEU17296.1 or SEU18362.1.
- ATP + CO2 + NH3 ⇌ ADP + 2 H+ + Carbamoylphosphate in the cytosol. ATP:carbamate phosphotransferase (EC 2.7.2.2), encoded by SEU21082.1 or SET39272.1 or SEU13186.1.
- H2O + ATP → PPi + AMP + 2 H+ in the cytosol. ATP diphosphohydrolase (diphosphate-forming) (EC 3.6.1.8), encoded by SEU18281.1.
- dITP + H2O → dIMP + PPi + 2 H+ in the cytosol. 2'-Deoxyinosine-5'-triphosphate pyrophosphohydrolase (EC 3.6.1.-, 3.6.1.19), encoded by SEU01210.1.
- ATP + trdrd → H2O + dATP + trdox in the cytosol. 2'-Deoxyadenosine 5'-triphosphate:oxydized-thioredoxin 2'-oxidoreductase (EC 1.17.4.2), encoded by SET00496.1 or SET42083.1 or SET42299.1.
- 5-Hydroxy-2-oxo-4-ureido-2,5-dihydro-1H-imidazole-5-carboxylate → (R)-Allantoin + CO2 in the cytosol. rxn04457, no gene assigned.
- ATP + GDP → ADP + GTP in the cytosol. ATP:GDP phosphotransferase (EC 2.7.4.6), no gene assigned.

Genes: SEU18237.1, SEU12180.1, SET08622.1, SET13696.1, SET55886.1, SET27741.1, SET56105.1, SET19836.1, SET51315.1, SET50597.1, SET60095.1, SET72180.1, SET72255.1, SEU11338.1, SEU15185.1, SES93753.1, SES93936.1, SET50655.1, SET60077.1, SET72239.1, SET72167.1, SEU11353.1, SET29018.1, SET72226.1, SEU11347.1, SES93904.1, SET50627.1, SEU01210.1, SEU12237.1, SET51402.1, SET89271.1, SES96878.1, SET48781.1, SES93694.1, SEU16673.1, SET10077.1, SET48648.1, SEU11954.1, SEU20713.1, SET95450.1, SET96203.1, SET00496.1, SET42083.1, SET42299.1, SET83065.1, SET83085.1, SET44060.1, SET72924.1, SET86304.1, SET13715.1, SET43352.1, SET13621.1, SET11569.1, SET28954.1, SET13739.1, SET67395.1, SES97994.1, SET82910.1, SET88131.1, SET88322.1, SET55333.1, SEU07085.1, SEU20691.1, SET10397.1, SET82853.1, SET75283.1, SET75267.1, SEU01307.1, SEU16772.1, SET84609.1, SET82891.1, SES98025.1, SES96160.1, SET41823.1, SES97700.1, SEU18281.1, SET15934.1, SEU17296.1, SEU18362.1, SEU21082.1, SET39272.1, SEU13186.1, SET36458.1, SET50542.1, SET98223.1, SET82872.1, SEU13206.1, SET56317.1